1414851.3 (emmamglass/ProbioticsAndWomensHealth): Tyrosine metabolism
Organism: Pelistega indica
12 reactions and 11 genes.
The model file names no subsystems; reactions are grouped by the subsystem or pathway that their identifiers have in BiGG, VMH, KEGG or MetaCyc, so a group may be only a fragment of its pathway.
Gene identifiers with a prefix, such as nwe:SAMEA3174300_0907, appear to be sequence matches in KEGG and can belong to other species.

1. 4-Fumarylacetoacetate fumarylhydrola (rxn38106_c), EC 3.7.1.2
   Fumarylacetoacetate + H2O => Acetoacetate + H+ + Fumarate  (cytosol)
   Genes: nwe:SAMEA3174300_0907

2. 3-Maleylpyruvate cis-trans-isomerase (rxn02728_c), EC 5.2.1.2, 5.2.1.4
   Maleylpyruvate <=> 3-Fumarylpyruvate  (cytosol)
   Genes: bho:D560_2925 or bpt:Bpet3146 or bbro:BAU06_17690

3. 3-Fumarylpyruvate Fumarylhydrolase (rxn00801_c), EC 3.7.1.-, 3.7.1.20, 3.7.1.5
   3-Fumarylpyruvate + H2O => Pyruvate + H+ + Fumarate  (cytosol)
   Genes: mmw:Mmwyl1_2676

4. 3,4-Dihydroxy-L-Phenylalanine:Oxygen 4,5-Oxidoreductase (Recyclizing) (rxn01494_c), EC 1.13.11.-, 1.13.11.29
   L-Dopa + O2 => 4-(L-Alanin-3-yl)-2-hydroxy-cis,cis-muconate 6-semialdehyde + H+  (cytosol)
   Genes: sdn:Sden_0781

5. Adrenaline Oxidase (rxn21212_c), EC 1.4.3.4
   L-Adrenaline + H2O + O2 => H2O2 + Methanamine + 3,4-Dihydroxymandelaldehyde  (cytosol)
   Genes: phn:PAEH1_06905

6. 3,4-Dihydroxyphenylglycolaldehyde Reductase (rxn38318_c), EC 1.1.1.1
   3,4-Dihydroxymandelaldehyde + NADH + H+ <=> 3,4-Dihydroxyphenylethyleneglycol + NAD  (cytosol)
   Genes: our:CEQ07_11495 or trb:HB776_05105 or nic:DSQ20_07550 or bts:Btus_1061

7. Normetanephrine Oxidase (rxn21214_c), EC 1.4.3.4
   L-Normetanephrine + H2O + O2 => 3-Methoxy-4-hydroxyphenylglycolaldehyde + NH3 + H2O2  (cytosol)
   Genes: phn:PAEH1_06905

8. 4-(2-Aminoethyl)-1,2-benzenediol:oxygen (rxn27000_c), EC 1.4.3.21, 1.4.3.4, 1.4.3.6
   Dopamine + H2O + O2 => Protocatechuatealdehyde + NH3 + H2O2  (cytosol)
   Genes: phn:PAEH1_06905

9. Tyramine:oxygen oxidoreductase(deaminating)(flavin-containing) (rxn01715_c), EC 1.4.3.21, 1.4.3.4, 1.4.3.6
   Tyramine + H2O + O2 => 4-Hydroxyphenylacetaldehyde + NH3 + H2O2  (cytosol)
   Genes: phn:PAEH1_06905

10. Metanephrine Oxidase (rxn21216_c), EC 1.4.3.4
   L-Metanephrine + H2O + O2 => H2O2 + Methanamine + 3-Methoxy-4-hydroxyphenylglycolaldehyde  (cytosol)
   Genes: phn:PAEH1_06905

11. 3-Methoxytyramine:Oxygen Oxidoreductase (Deaminating) (Copper-Containing) (rxn03342_c), EC 1.4.3.4
   3-Methoxytyramine + H2O + O2 => 3-Methoxy-4-hydroxyphenylacetaldehyde + NH3 + H2O2  (cytosol)
   Genes: phn:PAEH1_06905

12. Noradrenaline Oxidase (rxn21211_c), EC 1.4.3.4
   Arterenol + H2O + O2 => NH3 + H2O2 + 3,4-Dihydroxymandelaldehyde  (cytosol)
   Genes: phn:PAEH1_06905

Genes: our:CEQ07_11495, trb:HB776_05105, nic:DSQ20_07550, bts:Btus_1061, nwe:SAMEA3174300_0907, bho:D560_2925, bpt:Bpet3146, bbro:BAU06_17690, mmw:Mmwyl1_2676, sdn:Sden_0781, phn:PAEH1_06905